AGORA2 Oscillibacter nov ERR1022407: CoA synthesis
Organism: Oscillibacter nov ERR1022407
7 reactions and 5 genes.
Reactions are grouped by the subsystem they have in other AGORA2 strains.

1. acyl-carrier protein synthase, EC 2.7.8.7
   apoprotein + CoA => acyl carrier protein + H+ + adenosine 3,5-bismonophosphate(4-)  (cytoplasm)
   MetaNetX MNXR81542

2. 2 dehydropantoate 2 reductase, EC 1.1.1.169
   2-Dehydropantoate + H+ + NADPH <=> NADP+ + (R)-Pantoate  (cytoplasm)
   Genes: ERR1022407.contigs.RAST.CDS.3044 or ERR1022407.contigs.RAST.CDS.779
   MetaNetX MNXR1788

3. Pantothenate Kinase, EC 2.7.1.33
   ATP + (R)-Pantothenate => D-4-Phosphopantothenate + ADP + H+  (cytoplasm)
   Genes: ERR1022407.contigs.RAST.CDS.2252 or ERR1022407.contigs.RAST.CDS.1196
   Rhea 16376; KEGG R03018; MetaNetX MNXR103050

4. Phosphopantothenate-Cysteine Ligase, EC 6.3.2.-, 6.3.2.5
   D-4-Phosphopantothenate + ATP + L-cysteine => N-((R)-4-Phosphopantothenoyl)-L-cysteine + AMP + H+ + Diphosphate  (cytoplasm)
   Rhea 25159; KEGG R04230; MetaNetX MNXR103120

5. Phosphopantothenoylcysteine Decarboxylase, EC 4.1.1.36
   N-((R)-4-Phosphopantothenoyl)-L-cysteine + H+ => CO2 + Pantetheine 4-phosphate  (cytoplasm)
   Rhea 16796; KEGG R03269; MetaNetX MNXR103098

6. Phosphopantetheine Adenylyltransferase (Ec 2.7.7.3)
   ATP + H+ + Pantetheine 4-phosphate => Dephospho-CoA + Diphosphate  (cytoplasm)
   Genes: ERR1022407.contigs.RAST.CDS.2740
   MetaNetX MNXR4514

7. Dephospho Coenzyme A Kinase, EC 2.7.1.24
   ATP + Dephospho-CoA => ADP + CoA + H+  (cytoplasm)
   Rhea 18248; KEGG R00130; MetaNetX MNXR97762

Genes: ERR1022407.contigs.RAST.CDS.3044, ERR1022407.contigs.RAST.CDS.779, ERR1022407.contigs.RAST.CDS.2252, ERR1022407.contigs.RAST.CDS.1196, ERR1022407.contigs.RAST.CDS.2740